output_pathwaytools_HS (PaulineGHG/aucomana): type I lipoteichoic acid biosynthesis (S. aureus)
Organism: an organism or community that the file does not name
5 reactions and 7 genes.

1. diacylglycerol kinase (DIACYLGLYKIN-RXN)
   ATP + a 1,2-diacyl-sn-glycerol => H+ + a 1,2-diacyl-sn-glycerol 3-phosphate + ADP  (cytosol)
   Genes: CP000802_1_4282

2. phosphatidate cytidylyltransferase (CDPDIGLYSYN-RXN)
   H+ + CTP + a 1,2-diacyl-sn-glycerol 3-phosphate => a CDP-diacylglycerol + diphosphate  (cytosol)
   Genes: (CP000802_1_1487) or (CP000802_1_0178)

3. CDP-diacylglycerol--glycerol-3-phosphate 3-phosphatidyltransferase (PHOSPHAGLYPSYN-RXN)
   a CDP-diacylglycerol + sn-glycerol 3-phosphate => CMP + 1-(3-sn-phosphatidyl)-sn-glycerol 3-phosphate + H+  (cytosol)
   Genes: CP000802_1_2005

4. phosphatidylglycerophosphatase A (PGPPHOSPHA-RXN)
   1-(3-sn-phosphatidyl)-sn-glycerol 3-phosphate + H2O => an L-1-phosphatidyl-sn-glycerol + phosphate  (cytosol)
   Genes: (CP000802_1_1382) or (CP000802_1_0488)

5. UTP-glucose-1-phosphate uridylyltransferase (GLUC1PURIDYLTRANS-RXN)
   α-D-glucopyranose 1-phosphate + H+ + UTP <=> UDP-α-D-glucose + diphosphate  (cytosol)
   Genes: CP000802_1_1338

Genes: CP000802_1_1487, CP000802_1_0178, CP000802_1_4282, CP000802_1_1338, CP000802_1_1382, CP000802_1_0488, CP000802_1_2005